AGORA2 Bacteroides cellulosilyticus CL02T12C19: Glutathione metabolism
Organism: Bacteroides cellulosilyticus CL02T12C19
5 reactions and 7 genes.

- L-cysteinylglycine + H2O -> L-cysteine + Glycine in the cytosol. Alanyl Aminopeptidase (Cys-Gly) (EC 3.4.11.1, 3.4.11.2, 3.4.11.23, 3.4.13.-, 3.4.13.18), encoded by (HMPREF1062_RS17685 or HMPREF1062_RS28600) or (HMPREF1062_RS00540 or HMPREF1062_RS14500).
- L-cysteinylglycine + L-glutamate -> Reduced glutathione + H2O in the cytosol. Gamma-glutamyltransferase (EC 2.3.2.2), no gene assigned.
- 15(S)-HPETE(1-) + 2 Reduced glutathione <-> Oxidized glutathione + H2O + (15S)-15-Hydroxy-5,8,11-cis-13-trans-eicosatetraenoate in the cytosol. Glutathione: 15-HPETE oxidoreductase, encoded by INE78_RS15785.
- 2 Reduced glutathione + Hydrogen peroxide -> Oxidized glutathione + 2 H2O in the cytosol. Glutathione Peroxidase (EC 1.11.1.9), encoded by INE78_RS15785 or INE78_RS15785.
- N1,N8-Bis(glutathionyl)spermidine + Hydroperoxide <-> H2O + ROH + Trypanothione disulfide in the cytosol. trypanothione:hydroperoxide oxidoreductase, encoded by ahpC or bcp.

Genes: HMPREF1062_RS17685, HMPREF1062_RS28600, HMPREF1062_RS00540, HMPREF1062_RS14500, INE78_RS15785, ahpC, bcp